AGORA2 Salmonella enterica subsp enterica serovar Dublin str CT 02021853: Tetrahydrobiopterin metabolism
Organism: Salmonella enterica subsp enterica serovar Dublin str CT 02021853
3 reactions and 2 genes.

1. 6, 7-Dihydropteridine Reductase, EC 1.5.1.34
   6,7-dihydrobiopterin + H+ + NADH → NAD+ + 5,6,7,8-tetrahydrobiopterin  (cytosol)
   Genes: SED_RS03615

2. GTP Cyclohydrolase I, EC 3.5.4.16
   GTP + H2O → 7,8-dihydroneopterin 3-triphosphate(4-) + Formate + H+  (cytosol)
   Genes: 439851.8.2542_1.peg

3. NADPH:6, 7-Dihydropteridine Oxidoreductase Ec:1.5.1.34
   6,7-dihydrobiopterin + H+ + NADPH → NADP+ + 5,6,7,8-tetrahydrobiopterin  (cytosol)
   Genes: SED_RS03615